Path2Models BMID000000141956: beta-Alanine metabolism
Organism: Methylobacillus flagellatus (strain KT / ATCC 51484 / DSM 6875)
5 reactions and 6 genes.
The model assigns no subsystems; reactions are grouped by the KEGG pathway of their KEGG reaction, so a group may be only a fragment of its pathway. Arrows are two-way because the pipeline did not curate directions.

- H2O + 4-ammoniobutanal + NAD(+) <-> 2 H(+) + NADH(2-) + 4-aminobutanoate in the intracellular. 4-aminobutanal:NAD+ 1-oxidoreductase (EC 1.2.1.-, 1.2.1.19, 1.2.1.3), encoded by Mfla_1995. KEGG R02549.
- H2O + 3-ammoniopropanal + NAD(+) <-> 2 H(+) + NADH(2-) + beta-alanine zwitterion in the intracellular. 3-aminopropanal:NAD+ oxidoreductase (EC 1.2.1.-, 1.2.1.19, 1.2.1.3, 1.2.1.5, 1.2.1.8), encoded by Mfla_1995. KEGG R00904.
- H(+) + diphosphate(3-) + AMP + (R)-pantothenate <-> beta-alanine zwitterion + ATP + (R)-pantoate in the intracellular. (R)-Pantoate:beta-alanine ligase (AMP-forming) (EC 6.3.2.1), encoded by Mfla_0596 or MetaCyc_GHWJ_618_MONOMER. KEGG R02473.
- H(+) + L-aspartate(1-) <-> CO(2) + beta-alanine zwitterion in the intracellular. L-aspartate 1-carboxy-lyase (beta-alanine-forming) (EC 4.1.1.11, 4.1.1.15), encoded by Mfla_0594 or MetaCyc_GHWJ_616_MONOMER. KEGG R00489.
- H(+) + 5'-S-methyl-5'-thioadenosine + spermine(4+) <-> spermidine(3+) + S-adenosylmethioninaminium in the intracellular. S-adenosylmethioninamine:spermidine 3-aminopropyltransferase (EC 2.5.1.16, 2.5.1.22), encoded by Mfla_1235. KEGG R02869.

Genes: Mfla_1995, Mfla_1235, Mfla_0596, MetaCyc_GHWJ_618_MONOMER, Mfla_0594, MetaCyc_GHWJ_616_MONOMER